Propanoate metabolism in Escherichia coli Envira 10 1
Subsystem of AGORA2 Escherichia coli Envira 10 1, a genome-scale metabolic model of Escherichia coli Envira 10 1, version 2.01. It holds 16 reactions and 29 genes.

1. 2-Hydroxybutyrate:NAD+ Oxidoreductase (2HBO), EC 1.1.1.27
   2-Hydroxybutyrate + NAD+ ⇌ 2-Oxobutanoate + H+ + NADH  (cytosol)
   Genes: ECENVIRA101_RS23450

2. 2-Oxobutanoate formate lyase (OBTFL), EC 2.3.1.54
   2-Oxobutanoate + CoA → Formate + Propanoyl-CoA  (cytosol)
   Genes: (ECENVIRA101_RS06475 or ECENVIRA101_RS11235 or ECENVIRA101_RS20785) or ECENVIRA101_RS20785

3. 2-Methylcitrate Synthase (MCITS), EC 2.3.3.5
   H2O + Oxaloacetate + Propanoyl-CoA → 2-methylcitrate(3-) + CoA + H+  (cytosol)
   Genes: (WP_001285909.1 or ECENVIRA101_RS04670) or ECENVIRA101_RS25645

4. 2-methylcitrate dehydratase (MCITD), EC 4.2.1.79
   2-methylcitrate(3-) → (Z)-but-2-ene-1,2,3-tricarboxylate + H2O  (cytosol)
   Genes: ECENVIRA101_RS04675 or WP_001275861.1

5. 2-methylisocitrate dehydratase (MICITD), EC 4.2.1.99
   (Z)-but-2-ene-1,2,3-tricarboxylate + H2O → (2S,3R)-3-hydroxybutane-1,2,3-tricarboxylate  (cytosol)

6. methylisocitrate lyase (MCITL2), EC 4.1.3.30
   (2S,3R)-3-hydroxybutane-1,2,3-tricarboxylate ⇌ Pyruvate + Succinate  (cytosol)
   Genes: ECENVIRA101_RS04665 or WP_000052173.1

7. Malonyl CoA pyruvate carboxytransferase (MALCOAPYRCT)
   Malonyl-CoA + Pyruvate ⇌ Acetyl-CoA + Oxaloacetate  (cytosol)
   Genes: ECENVIRA101_RS26880

8. S 2 Methyl 3 oxopropanoyl CoA pyruvate carboxyltransferase (PYRCT)
   (S)-methylmalonyl-CoA(5-) + Pyruvate ⇌ Oxaloacetate + Propanoyl-CoA  (cytosol)
   Genes: ECENVIRA101_RS26880

9. Phosphate acetyltransferase (PTA2), EC 2.3.1.8
   phosphate + Propanoyl-CoA → CoA + Propanoyl phosphate  (cytosol)
   Genes: ECENVIRA101_RS15745 or WP_000086722.1

10. Propionate kinase (PPAKr), EC 2.7.2.1
   ADP + Propanoyl phosphate ⇌ ATP + Propionate  (cytosol)
   Genes: (ECENVIRA101_RS15740 or ECENVIRA101_RS20790 or WP_000095707.1) or ECENVIRA101_RS20790 or ECENVIRA101_RS20790

11. Acetate Coenzyme A Ligase (ADP-Forming) (ACCOAL), EC 6.2.1.13
   ATP + CoA + Propionate → ADP + phosphate + Propanoyl-CoA  (cytosol)
   Genes: (WP_000078239.1 or ECENVIRA101_RS25965) and (ECENVIRA101_RS04680 or WP_000010270.1)

12. Acetyl Coenzyme A Synthase (Propionate) (ACS2), EC 6.2.1.17
   ATP + CoA + Propionate → AMP + Propanoyl-CoA + Diphosphate  (cytosol)
   Genes: WP_000010270.1 or ECENVIRA101_RS04680

13. 3-Hydroxypropionate Dehydrogenase (3HPPD), EC 1.1.1.59
   3-hydroxypropionate + NAD+ ⇌ H+ + 3-oxopropanoate + NADH  (cytosol)
   Genes: ECENVIRA101_RS03925

14. 3-Oxopropanoate:NADP+ oxidoreductase (decarboxylating, CoA-acetylating) (MMSAD5)
   CoA + 3-oxopropanoate + NADP+ ⇌ H+ + Malonyl-CoA + NADPH  (cytosol)
   Genes: ECENVIRA101_RS22345 or WP_000799956.1 or WP_001289162.1

15. Acetoacetyl Coenzyme A:Acetate Coa-Transferase (AACOAT), EC 6.2.1.16
   Acetoacetate + ATP + CoA → Acetoacetyl-CoA + AMP + Diphosphate  (cytosol)
   Genes: unknown gene and (ECENVIRA101_RS13200 or WP_001295492.1)

16. Methylmalonyl-CoA mutase (MMM2r), EC 5.4.99.2
   Succinyl-CoA ⇌ (R)-methylmalonyl-CoA(5-)  (cytosol)
   Genes: ECENVIRA101_RS19100 or WP_000073243.1

Genes: ECENVIRA101_RS23450, ECENVIRA101_RS03925, ECENVIRA101_RS13200, WP_001295492.1, WP_000078239.1, ECENVIRA101_RS25965, ECENVIRA101_RS04680, WP_000010270.1, ECENVIRA101_RS26880, ECENVIRA101_RS04675, WP_001275861.1, ECENVIRA101_RS04665, WP_000052173.1, WP_001285909.1, ECENVIRA101_RS04670, ECENVIRA101_RS25645, ECENVIRA101_RS19100, WP_000073243.1, ECENVIRA101_RS22345, WP_000799956.1, WP_001289162.1, ECENVIRA101_RS06475, ECENVIRA101_RS11235, ECENVIRA101_RS20785, ECENVIRA101_RS15740, ECENVIRA101_RS20790, WP_000095707.1, ECENVIRA101_RS15745, WP_000086722.1